# Metabolic pathways - Staphylococcus aureus MS4 (part 4 of 6)
KEGG pathway sams01100
Organism: Staphylococcus aureus MS4 (Prokaryotes > Bacteria > Bacilli > Staphylococcus)
Projected from a reference pathway through KEGG orthologs, so not all of it need apply to this organism.

Further reactions
(S)-3-Hydroxydodecanoyl-CoA <=> 3-Oxododecanoyl-CoA. (S)-3-Hydroxydodecanoyl-CoA + NAD+ <=> 3-Oxododecanoyl-CoA + NADH + H+ (R04741, EC 1.1.1.35). Catalysed by 3-hydroxyacyl-CoA dehydrogenase: NI36_01045.
3-Oxododecanoyl-CoA <=> Decanoyl-CoA + Acetyl-CoA. Decanoyl-CoA + Acetyl-CoA <=> CoA + 3-Oxododecanoyl-CoA (R04742, EC 2.3.1.16). Catalysed by acetyl-CoA acyltransferase: NI36_01040.
(S)-Hydroxydecanoyl-CoA <=> 3-Oxodecanoyl-CoA. (S)-Hydroxydecanoyl-CoA + NAD+ <=> 3-Oxodecanoyl-CoA + NADH + H+ (R04743, EC 1.1.1.35). Catalysed by 3-hydroxyacyl-CoA dehydrogenase: NI36_01045.
3-Oxodecanoyl-CoA <=> Octanoyl-CoA + Acetyl-CoA. Octanoyl-CoA + Acetyl-CoA <=> CoA + 3-Oxodecanoyl-CoA (R03778, EC 2.3.1.16). Catalysed by acetyl-CoA acyltransferase: NI36_01040.
(S)-3-Hydroxyoctanoyl-CoA <=> 3-Oxooctanoyl-CoA. (S)-3-Hydroxyoctanoyl-CoA + NAD+ <=> 3-Oxooctanoyl-CoA + NADH + H+ (R04745, EC 1.1.1.35). Catalysed by 3-hydroxyacyl-CoA dehydrogenase: NI36_01045.
3-Oxooctanoyl-CoA <=> Hexanoyl-CoA + Acetyl-CoA. Hexanoyl-CoA + Acetyl-CoA <=> CoA + 3-Oxooctanoyl-CoA (R04747, EC 2.3.1.16). Catalysed by acetyl-CoA acyltransferase: NI36_01040.
(S)-Hydroxyhexanoyl-CoA <=> 3-Oxohexanoyl-CoA. (S)-Hydroxyhexanoyl-CoA + NAD+ <=> 3-Oxohexanoyl-CoA + NADH + H+ (R04748, EC 1.1.1.35). Catalysed by 3-hydroxyacyl-CoA dehydrogenase: NI36_01045.
3-Oxohexanoyl-CoA <=> Butanoyl-CoA + Acetyl-CoA. Acetyl-CoA + Butanoyl-CoA <=> CoA + 3-Oxohexanoyl-CoA (R01177, EC 2.3.1.16, 2.3.1.9). Catalysed by acetyl-CoA C-acetyltransferase: NI36_01680, NI36_02865; acetyl-CoA acyltransferase: NI36_01040.
(S)-3-Hydroxybutanoyl-CoA <=> Acetoacetyl-CoA. (S)-3-Hydroxybutanoyl-CoA + NAD+ <=> Acetoacetyl-CoA + NADH + H+ (R01975, EC 1.1.1.35). Catalysed by 3-hydroxyacyl-CoA dehydrogenase: NI36_01045.
Propenoyl-CoA <=> Propanoyl-CoA. Propanoyl-CoA + NADP+ <=> Propenoyl-CoA + NADPH + H+ (R00919, EC 1.3.1.-). Catalysed by acrylyl-CoA reductase (NADPH): NI36_11735.
Catechol <=> 2-Hydroxymuconate semialdehyde. Catechol + Oxygen <=> 2-Hydroxymuconate semialdehyde (R00816, EC 1.13.11.2). Catalysed by catechol 2,3-dioxygenase: NI36_05795, NI36_12600.
2-Hydroxymuconate <=> gamma-Oxalocrotonate (R03966, EC 5.3.2.6). Catalysed by 4-oxalocrotonate tautomerase: NI36_06725.
Acetaldehyde <=> Acetyl-CoA. Acetaldehyde + CoA + NAD+ <=> Acetyl-CoA + NADH + H+ (R00228, EC 1.2.1.10). Catalysed by acetaldehyde dehydrogenase / alcohol dehydrogenase: NI36_00675.
4-Methylcatechol <=> 2-Hydroxy-5-methyl-cis,cis-muconic semialdehyde. 4-Methylcatechol + Oxygen <=> 2-Hydroxy-5-methyl-cis,cis-muconic semialdehyde (R05295, EC 1.13.11.2). Catalysed by catechol 2,3-dioxygenase: NI36_05795, NI36_12600.
2-Hydroxy-5-methyl-cis,cis-muconate <=> 2-Oxo-5-methyl-cis-muconate (R05389, EC 5.3.2.6). Catalysed by 4-oxalocrotonate tautomerase: NI36_06725.
3-Oxo-OPC8-CoA <=> OPC6-CoA. OPC6-CoA + Acetyl-CoA <=> CoA + 3-Oxo-OPC8-CoA (R07891, EC 2.3.1.16). Catalysed by acetyl-CoA acyltransferase: NI36_01040.
3-Oxo-OPC6-CoA <=> OPC4-CoA. OPC4-CoA + Acetyl-CoA <=> CoA + 3-Oxo-OPC6-CoA (R07895, EC 2.3.1.16). Catalysed by acetyl-CoA acyltransferase: NI36_01040.
3-Oxo-OPC4-CoA <=> (+)-7-Isojasmonic acid CoA. (+)-7-Isojasmonic acid CoA + Acetyl-CoA <=> CoA + 3-Oxo-OPC4-CoA (R07899, EC 2.3.1.16). Catalysed by acetyl-CoA acyltransferase: NI36_01040.
Pyruvate <=> Oxaloacetate. ATP + Pyruvate + HCO3- <=> ADP + Orthophosphate + Oxaloacetate (R00344, EC 6.4.1.1). Catalysed by pyruvate carboxylase: NI36_05355.
2-Oxoglutarate <=> L-Glutamate. L-Glutamate + NADP+ + H2O <=> 2-Oxoglutarate + Ammonia + NADPH + H+ (R00248, EC 1.4.1.13). Catalysed by glutamate synthase (NADPH) large chain: NI36_02210; glutamate synthase (NADPH) small chain: NI36_02215.
D-Erythrose 4-phosphate + Glycerone phosphate <=> Sedoheptulose 1,7-bisphosphate. Sedoheptulose 1,7-bisphosphate <=> Glycerone phosphate + D-Erythrose 4-phosphate (R01829, EC 4.1.2.13). Catalysed by fructose-bisphosphate aldolase, class I: NI36_13065; fructose-bisphosphate aldolase, class II: NI36_10430.
5'-Methylthioadenosine <=> 5-Methylthio-D-ribose. 5'-Methylthioadenosine + H2O <=> Adenine + 5-Methylthio-D-ribose (R01401, EC 3.2.2.9). Catalysed by adenosylhomocysteine nucleosidase: NI36_08600.
5'-Methylthioadenosine <=> S-Methyl-5-thio-D-ribose 1-phosphate. 5'-Methylthioadenosine + Orthophosphate <=> Adenine + S-Methyl-5-thio-D-ribose 1-phosphate (R01402, EC 2.4.2.28). Catalysed by purine-nucleoside/S-methyl-5'-thioadenosine phosphorylase / adenosine deaminase: NI36_05760.
Pyruvate <=> (S)-2-Acetolactate. (S)-2-Acetolactate + CO2 <=> 2 Pyruvate (R00226, EC 2.2.1.6). Catalysed by acetolactate synthase I/II/III large subunit: NI36_10905.
2-Oxobutanoate <=> (S)-2-Aceto-2-hydroxybutanoate. Pyruvate + 2-Oxobutanoate <=> (S)-2-Aceto-2-hydroxybutanoate + CO2 (R08648, EC 2.2.1.6). Catalysed by acetolactate synthase I/II/III large subunit: NI36_10905.
(S)-3-Methyl-2-oxopentanoic acid <=> L-Isoleucine. L-Isoleucine + 2-Oxoglutarate <=> (S)-3-Methyl-2-oxopentanoic acid + L-Glutamate (R02199, EC 2.6.1.42). Catalysed by branched-chain amino acid aminotransferase: NI36_02755.
CTP + D-Ribitol 5-phosphate <=> CDP-ribitol. CTP + D-Ribitol 5-phosphate <=> Diphosphate + CDP-ribitol (R02921, EC 2.7.7.40). Catalysed by D-ribitol-5-phosphate cytidylyltransferase: NI36_01155, NI36_01175.
Glutaryl-CoA <=> Crotonoyl-CoA. Glutaryl-CoA + Electron-transferring flavoprotein <=> Crotonoyl-CoA + Reduced electron-transferring flavoprotein + CO2 (R02488, EC 1.3.8.6). Catalysed by glutaryl-CoA dehydrogenase: NI36_01050.
Hydroxypyruvate <=> D-Glycerate. D-Glycerate + NAD+ <=> Hydroxypyruvate + NADH + H+ (R01388, EC 1.1.1.26). Catalysed by glyoxylate reductase: NI36_04390.
D-Glycerate <=> 2-Phospho-D-glycerate. D-Glycerate + ATP <=> 2-Phospho-D-glycerate + ADP (R08572, EC 2.7.1.165). Catalysed by glycerate 2-kinase: NI36_03750, NI36_12080.
2-Phosphoglycolate <=> Glycolate. 2-Phosphoglycolate + H2O <=> Glycolate + Orthophosphate (R01334, EC 3.1.3.18). Catalysed by phosphoglycolate phosphatase: NI36_02760, NI36_02850.
Uridine <=> alpha-D-Ribose 1-phosphate. Uridine + Orthophosphate <=> Uracil + alpha-D-Ribose 1-phosphate (R01876, EC 2.4.2.2). Catalysed by pyrimidine-nucleoside phosphorylase: deoA (NI36_10490).
Guanosine <=> alpha-D-Ribose 1-phosphate. Guanosine + Orthophosphate <=> Guanine + alpha-D-Ribose 1-phosphate (R02147, EC 2.4.2.1). Catalysed by purine-nucleoside phosphorylase: NI36_00615, NI36_10505; purine-nucleoside/S-methyl-5'-thioadenosine phosphorylase / adenosine deaminase: NI36_05760.
Adenylyl-[sulfur-carrier protein] <=> Thiocarboxy-[sulfur-carrier protein]. [Enzyme]-S-sulfanylcysteine + Adenylyl-[sulfur-carrier protein] + Reduced acceptor <=> AMP + Thiocarboxy-[sulfur-carrier protein] + [Enzyme]-cysteine + Acceptor (R07461, EC 2.8.1.4). Catalysed by tRNA uracil 4-sulfurtransferase: NI36_09175.
4-Amino-5-hydroxymethyl-2-methylpyrimidine diphosphate + 2-(2-Carboxy-4-methylthiazol-5-yl)ethyl phosphate <=> Thiamin monophosphate. 4-Amino-5-hydroxymethyl-2-methylpyrimidine diphosphate + 2-(2-Carboxy-4-methylthiazol-5-yl)ethyl phosphate <=> Thiamin monophosphate + Diphosphate + CO2 (R10712, EC 2.5.1.3). Catalysed by thiamine-phosphate pyrophosphorylase: thiE.
2-Methoxy-6-all-trans-polyprenyl-1,4-benzoquinol <=> 5-Methoxy-2-methyl-3-(all-trans-polyprenyl)benzene-1,4-diol. S-Adenosyl-L-methionine + 2-Methoxy-6-all-trans-polyprenyl-1,4-benzoquinol <=> S-Adenosyl-L-homocysteine + 5-Methoxy-2-methyl-3-(all-trans-polyprenyl)benzene-1,4-diol (R09737, EC 2.1.1.201). Catalysed by demethylmenaquinone methyltransferase / 2-methoxy-6-polyprenyl-1,4-benzoquinol methylase: NI36_07265.
Xylitol <=> D-Xylulose. Xylitol + NAD+ <=> D-Xylulose + NADH + H+ (R01896, EC 1.1.1.14). Catalysed by L-iditol 2-dehydrogenase: NI36_01140, NI36_01150.
N-Succinyl-LL-2,6-diaminoheptanedioate <=> LL-2,6-Diaminoheptanedioate. N-Succinyl-LL-2,6-diaminoheptanedioate + H2O <=> Succinate + LL-2,6-Diaminoheptanedioate (R02734, EC 3.5.1.18). Catalysed by succinyl-diaminopimelate desuccinylase: NI36_09390.
3-Oxoadipyl-CoA <=> Succinyl-CoA. Succinyl-CoA + Acetyl-CoA <=> CoA + 3-Oxoadipyl-CoA (R00829, EC 2.3.1.16). Catalysed by acetyl-CoA acyltransferase: NI36_01040.
Nicotinate D-ribonucleotide <=> Deamino-NAD+. ATP + Nicotinate D-ribonucleotide <=> Diphosphate + Deamino-NAD+ (R03005, EC 2.7.7.18). Catalysed by nicotinate-nucleotide adenylyltransferase: NI36_08575.
L-Leucine <=> 4-Methyl-2-oxopentanoate. L-Leucine + 2-Oxoglutarate <=> 4-Methyl-2-oxopentanoate + L-Glutamate (R01090, EC 2.6.1.42). Catalysed by branched-chain amino acid aminotransferase: NI36_02755.
4-Methyl-2-oxopentanoate + Thiamin diphosphate <=> 3-Methyl-1-hydroxybutyl-ThPP + CO2 (R07601, EC 1.2.4.4). Catalysed by 2-oxoisovalerate dehydrogenase E1 component subunit alpha: NI36_08195; 2-oxoisovalerate dehydrogenase E1 component subunit beta: NI36_08190.
3-Methyl-1-hydroxybutyl-ThPP + Enzyme N6-(lipoyl)lysine <=> [Dihydrolipoyllysine-residue (2-methylpropanoyl)transferase] S-(3-methylbutanoyl)dihydrolipoyllysine + Thiamin diphosphate (R07602, EC 1.2.4.4). Catalysed by 2-oxoisovalerate dehydrogenase E1 component subunit alpha: NI36_08195; 2-oxoisovalerate dehydrogenase E1 component subunit beta: NI36_08190.
[Dihydrolipoyllysine-residue (2-methylpropanoyl)transferase] S-(3-methylbutanoyl)dihydrolipoyllysine <=> 3-Methylbutanoyl-CoA + Enzyme N6-(dihydrolipoyl)lysine. 3-Methylbutanoyl-CoA + Enzyme N6-(dihydrolipoyl)lysine <=> CoA + [Dihydrolipoyllysine-residue (2-methylpropanoyl)transferase] S-(3-methylbutanoyl)dihydrolipoyllysine (R04097, EC 2.3.1.168). Catalysed by 2-oxoisovalerate dehydrogenase E2 component (dihydrolipoyl transacylase): NI36_08185.
D-Fructose 6-phosphate <=> D-Mannose 6-phosphate. D-Mannose 6-phosphate <=> D-Fructose 6-phosphate (R00772, EC 5.3.1.8). Catalysed by mannose-6-phosphate isomerase: NI36_10530, NI36_13290.
4-(Cytidine 5'-diphospho)-2-C-methyl-D-erythritol <=> 2-Phospho-4-(cytidine 5'-diphospho)-2-C-methyl-D-erythritol. 4-(Cytidine 5'-diphospho)-2-C-methyl-D-erythritol + ATP <=> 2-Phospho-4-(cytidine 5'-diphospho)-2-C-methyl-D-erythritol + ADP (R05634, EC 2.7.1.148). Catalysed by 4-diphosphocytidyl-2-C-methyl-D-erythritol kinase: ipk (NI36_02360).
Anthraniloyl-CoA <=> 2-Methylquinolin-4-ol. Anthraniloyl-CoA + 2 Malonyl-CoA <=> 2-Methylquinolin-4-ol + 3 CO2 + 3 CoA (R12049, EC 2.3.1.-). Catalysed by acyl carrier protein: NI36_05995.
Indoleglycerol phosphate <=> Indole. Indoleglycerol phosphate <=> Indole + D-Glyceraldehyde 3-phosphate (R02340, EC 4.2.1.20). Catalysed by tryptophan synthase alpha chain: NI36_06775; tryptophan synthase beta chain: NI36_06770.
Acetate <=> Acetyl-CoA. ATP + Acetate + CoA <=> AMP + Diphosphate + Acetyl-CoA (R00235, EC 6.2.1.1). Catalysed by acetyl-CoA synthetase: NI36_09290, NI36_13080.
5,10-Methylenetetrahydrofolate <=> 5-Methyltetrahydrofolate. 5-Methyltetrahydrofolate + NAD+ <=> 5,10-Methylenetetrahydrofolate + NADH + H+ (R07168, EC 1.5.1.54). Catalysed by methionine synthase / methylenetetrahydrofolate reductase (NADH): NI36_01695.
Adenosine <=> Inosine. Adenosine + H2O <=> Inosine + Ammonia (R01560, EC 3.5.4.4). Catalysed by purine-nucleoside/S-methyl-5'-thioadenosine phosphorylase / adenosine deaminase: NI36_05760.
Inosine <=> Hypoxanthine. Inosine + Orthophosphate <=> Hypoxanthine + alpha-D-Ribose 1-phosphate (R01863, EC 2.4.2.1). Catalysed by purine-nucleoside phosphorylase: NI36_00615, NI36_10505; purine-nucleoside/S-methyl-5'-thioadenosine phosphorylase / adenosine deaminase: NI36_05760.
Thiamin monophosphate <=> Thiamine. Thiamin monophosphate + H2O <=> Thiamine + Orthophosphate (R02135, EC 3.1.3.1, 3.1.3.100). Catalysed by alkaline phosphatase: NI36_13210; ribosome biogenesis GTPase / thiamine phosphate phosphatase: NI36_05935.
Thiamine <=> Thiamin diphosphate. ATP + Thiamine <=> AMP + Thiamin diphosphate (R00619, EC 2.7.6.2). Catalysed by thiamine pyrophosphokinase: NI36_05945.
L-Tryptophan <=> Tryptamine. L-Tryptophan <=> Tryptamine + CO2 (R00685, EC 4.1.1.105, 4.1.1.28). Catalysed by aromatic-L-amino-acid/L-tryptophan decarboxylase: NI36_00320.
UDP-N-acetyl-alpha-D-glucosamine <=> UDP-2-acetamido-4-dehydro-2,6-dideoxyglucose. UDP-N-acetyl-alpha-D-glucosamine <=> UDP-2-acetamido-4-dehydro-2,6-dideoxyglucose + H2O (R10266, EC 4.2.1.135). Catalysed by UDP-N-acetylglucosamine 4,6-dehydratase: NI36_00695.
2-trans,6-trans-Farnesal <=> Farnesoic acid. 2-trans,6-trans-Farnesal + NAD+ + H2O <=> Farnesoic acid + NADH + H+ (R08146, EC 1.2.1.3). Catalysed by aldehyde dehydrogenase (NAD+): NI36_00770, NI36_10415.
L-Threonine <=> 2-Oxobutanoate. L-Threonine <=> 2-Oxobutanoate + Ammonia (R00996, EC 4.3.1.19). Catalysed by threonine dehydratase: NI36_07105.
Pimelate <=> Pimeloyl-CoA. ATP + Pimelate + CoA <=> AMP + Diphosphate + Pimeloyl-CoA (R03209, EC 6.2.1.14). Catalysed by 6-carboxyhexanoate--CoA ligase: NI36_12020.
7,8-Dihydroneopterin 3'-triphosphate <=> 6-Pyruvoyltetrahydropterin. 7,8-Dihydroneopterin 3'-triphosphate <=> 6-Pyruvoyltetrahydropterin + Triphosphate (R04286, EC 4.2.3.12). Catalysed by 6-pyruvoyltetrahydropterin/6-carboxytetrahydropterin synthase: NI36_03580.
L-Tyrosine <=> Tyramine. L-Tyrosine <=> Tyramine + CO2 (R00736, EC 4.1.1.28). Catalysed by aromatic-L-amino-acid/L-tryptophan decarboxylase: NI36_00320.
Ammonia <=> L-Glutamine. ATP + L-Glutamate + Ammonia <=> ADP + Orthophosphate + L-Glutamine (R00253, EC 6.3.1.2). Catalysed by glutamine synthetase: NI36_06390.
L-Arginine <=> L-Ornithine + Urea. L-Arginine + H2O <=> L-Ornithine + Urea (R00551, EC 3.5.3.1). Catalysed by arginase: NI36_10635.
O-Phospho-L-homoserine <=> L-Threonine. O-Phospho-L-homoserine + H2O <=> L-Threonine + Orthophosphate (R01466, EC 4.2.3.1). Catalysed by threonine synthase: NI36_06540.
Ascorbate <=> L-Ascorbate 6-phosphate. Protein N(pi)-phospho-L-histidine + Ascorbate <=> Protein histidine + L-Ascorbate 6-phosphate (R07671, EC 2.7.1.194). Catalysed by ascorbate PTS system EIIA or EIIAB component: NI36_01565; ascorbate PTS system EIIB component: NI36_01560; ascorbate PTS system EIIC component: NI36_01555.
L-Serine <=> Pyruvate. L-Serine <=> Pyruvate + Ammonia (R00220, EC 4.3.1.17, 4.3.1.19). Catalysed by L-serine dehydratase: NI36_12650, NI36_12655; threonine dehydratase: NI36_07105.
3-Aminopropanal <=> beta-Alanine. 3-Aminopropanal + NAD+ + H2O <=> beta-Alanine + NADH + H+ (R00904, EC 1.2.1.3). Catalysed by aldehyde dehydrogenase (NAD+): NI36_00770, NI36_10415.
8-Amino-7-(carboxyamino)nonanoate <=> Dethiobiotin. 8-Amino-7-(carboxyamino)nonanoate + ATP <=> Dethiobiotin + ADP + Orthophosphate (R12934, EC 6.3.3.3). Catalysed by dethiobiotin synthetase: NI36_12040.
Decaprenol phosphate + UDP-N-acetyl-D-glucosamine <=> GlcNAc-pyrophosphoryldecaprenol. UDP-N-acetyl-D-glucosamine + Decaprenol phosphate <=> UMP + GlcNAc-pyrophosphoryldecaprenol (R12075, EC 2.7.8.35). Catalysed by UDP-GlcNAc:undecaprenyl-phosphate/decaprenyl-phosphate GlcNAc-1-phosphate transferase: NI36_03775.
1D-myo-Inositol 3-phosphate <=> myo-Inositol. 1D-myo-Inositol 3-phosphate + H2O <=> myo-Inositol + Orthophosphate (R01187, EC 3.1.3.25). Catalysed by myo-inositol-1(or 4)-monophosphatase: NI36_05320, NI36_11415.
N4-Acetylaminobutanal <=> 4-Acetamidobutanoate. N4-Acetylaminobutanal + NAD+ + H2O <=> 4-Acetamidobutanoate + NADH + H+ (R05050, EC 1.2.1.3). Catalysed by aldehyde dehydrogenase (NAD+): NI36_00770, NI36_10415.
5-Hydroxy-L-tryptophan <=> Serotonin. 5-Hydroxy-L-tryptophan <=> Serotonin + CO2 (R02701, EC 4.1.1.28). Catalysed by aromatic-L-amino-acid/L-tryptophan decarboxylase: NI36_00320.
3,4-Dihydroxy-L-phenylalanine <=> Dopamine. 3,4-Dihydroxy-L-phenylalanine <=> Dopamine + CO2 (R02080, EC 4.1.1.28). Catalysed by aromatic-L-amino-acid/L-tryptophan decarboxylase: NI36_00320.
Sulfite <=> Hydrogen sulfide. Hydrogen sulfide + 3 NADP+ + 3 H2O <=> Sulfite + 3 NADPH + 3 H+ (R00858, EC 1.8.1.2). Catalysed by sulfite reductase (NADPH) flavoprotein alpha-component: NI36_13150.
1-Acyl-sn-glycerol 3-phosphate <=> Phosphatidate. Phosphatidate + CoA <=> 1-Acyl-sn-glycerol 3-phosphate + Acyl-CoA (R02241, EC 2.3.1.51). Catalysed by 1-acyl-sn-glycerol-3-phosphate acyltransferase: NI36_09250.
[Lipoyl-carrier protein E2]-N6-octanoyl-L-lysine <=> Enzyme N6-(dihydrolipoyl)lysine. [Lipoyl-carrier protein E2]-N6-octanoyl-L-lysine + [Fe-S] cluster scaffold protein carrying a [4Fe-4S]2+ cluster + 2 S-Adenosyl-L-methionine + 2 Reduced [2Fe-2S] ferredoxin + 8 H+ <=> Enzyme N6-(dihydrolipoyl)lysine + [Fe-S] cluster scaffold protein + 2 Hydrogen sulfide + 4 Fe2+ + 2 L-Methionine + 2 5'-Deoxyadenosine + 2 Oxidized [2Fe-2S] ferredoxin (R12423, EC 2.8.1.8). Catalysed by lipoyl synthase: NI36_04365.
2,5-Dioxopentanoate <=> 2-Oxoglutarate. 2,5-Dioxopentanoate + NADP+ + H2O <=> 2-Oxoglutarate + NADPH + H+ (R00264, EC 1.2.1.3). Catalysed by aldehyde dehydrogenase (NAD+): NI36_00770, NI36_10415.
3-Phospho-D-glycerate <=> 3-Phosphonooxypyruvate. 3-Phospho-D-glycerate + NAD+ <=> 3-Phosphonooxypyruvate + NADH + H+ (R01513, EC 1.1.1.95). Catalysed by D-3-phosphoglycerate dehydrogenase / 2-oxoglutarate reductase: NI36_09220.
Phenylpyruvate <=> L-Phenylalanine. L-Phenylalanine + 2-Oxoglutarate <=> Phenylpyruvate + L-Glutamate (R00694, EC 2.6.1.9). Catalysed by histidinol-phosphate aminotransferase: NI36_03650, NI36_13490.
4-Aminobutanoate <=> Succinate semialdehyde. 4-Aminobutanoate + 2-Oxoglutarate <=> Succinate semialdehyde + L-Glutamate (R01648, EC 2.6.1.19). Catalysed by 4-aminobutyrate aminotransferase: NI36_13055.
3-Methyl-2-oxobutanoic acid + Acetyl-CoA <=> alpha-Isopropylmalate. alpha-Isopropylmalate + CoA <=> Acetyl-CoA + 3-Methyl-2-oxobutanoic acid + H2O (R01213, EC 2.3.3.13). Catalysed by 2-isopropylmalate synthase: NI36_04625.
Phosphatidate <=> CDP-diacylglycerol. CTP + Phosphatidate <=> Diphosphate + CDP-diacylglycerol (R01799, EC 2.7.7.41). Catalysed by phosphatidate cytidylyltransferase: NI36_06155.
L-Glutamate 5-semialdehyde <=> L-Glutamate. L-Glutamate 5-semialdehyde + NADP+ + H2O <=> L-Glutamate + NADPH + H+ (R13148, EC 1.2.1.88). Catalysed by 1-pyrroline-5-carboxylate dehydrogenase: NI36_12780.
Nitrate <=> Nitrite. Nitrate + Hydroquinone <=> Nitrite + Quinone + H2O (R09497, EC 1.7.5.1). Catalysed by nitrate reductase / nitrite oxidoreductase, alpha subunit: narZ; nitrate reductase / nitrite oxidoreductase, beta subunit: narH; nitrate reductase gamma subunit: NI36_11855.
D-Glucose 1-phosphate <=> D-Glucose 6-phosphate (R08639, EC 5.4.2.2). Catalysed by phosphoglucomutase: NI36_12410.
Hexadecanoic acid <=> Palmitoyl-CoA. ATP + Hexadecanoic acid + CoA <=> AMP + Palmitoyl-CoA + Diphosphate (R01280, EC 6.2.1.3). Catalysed by long-chain-fatty-acid---CoA ligase: NI36_01055, NI36_02860.
D-Ribose 5-phosphate <=> 5-Phospho-alpha-D-ribose 1-diphosphate. ATP + D-Ribose 5-phosphate <=> AMP + 5-Phospho-alpha-D-ribose 1-diphosphate (R01049, EC 2.7.6.1). Catalysed by ribose-phosphate pyrophosphokinase: NI36_02395.
D-Ribose 5-phosphate + D-Glyceraldehyde 3-phosphate + L-Glutamine <=> Pyridoxal phosphate. D-Ribose 5-phosphate + D-Glyceraldehyde 3-phosphate + L-Glutamine <=> Pyridoxal phosphate + L-Glutamate + 3 H2O + Orthophosphate (R10089, EC 4.3.3.6). Catalysed by pyridoxal 5'-phosphate synthase pdxS subunit: NI36_02575; pyridoxal 5'-phosphate synthase pdxT subunit: NI36_02580.
2-Oxoadipate <=> Glutaryl-CoA. 2-Oxoadipate + CoA + NAD+ <=> Glutaryl-CoA + CO2 + NADH + H+ (R01933, EC 1.2.1.-). Catalysed by dihydrolipoyl dehydrogenase: NI36_05265, NI36_08200; 2-oxoglutarate dehydrogenase E2 component (dihydrolipoamide succinyltransferase): NI36_06975.
Malonyl-[acyl-carrier protein] + Hexadecanoyl-[acp] <=> 3-Oxostearoyl-[acp]. Hexadecanoyl-[acp] + Malonyl-[acyl-carrier protein] <=> 3-Oxostearoyl-[acp] + Acyl-carrier protein + CO2 (R07762, EC 2.3.1.179). Catalysed by 3-oxoacyl-[acyl-carrier-protein] synthase II: NI36_04665.
3-Oxostearoyl-[acp] <=> (3R)-3-Hydroxyoctadecanoyl-[acyl-carrier protein]. 3-Oxostearoyl-[acp] + NADPH + H+ <=> (3R)-3-Hydroxyoctadecanoyl-[acyl-carrier protein] + NADP+ (R07763, EC 1.1.1.100). Catalysed by 3-oxoacyl-[acyl-carrier protein] reductase: NI36_05985, NI36_06250.
(3R)-3-Hydroxyoctadecanoyl-[acyl-carrier protein] <=> (2E)-Octadecenoyl-[acp]. (3R)-3-Hydroxyoctadecanoyl-[acyl-carrier protein] <=> (2E)-Octadecenoyl-[acp] + H2O (R07764, EC 2.3.1.-, 4.2.1.-). Catalysed by 3-hydroxyacyl-[acyl-carrier-protein] dehydratase: NI36_10290.
(2E)-Octadecenoyl-[acp] <=> Octadecanoyl-[acyl-carrier protein]. (2E)-Octadecenoyl-[acp] + NADH + H+ <=> Octadecanoyl-[acyl-carrier protein] + NAD+ (R07765, EC 1.3.1.9). Catalysed by enoyl-[acyl-carrier protein] reductase I: NI36_04800.
Octanoic acid <=> [Lipoyl-carrier protein E2]-N6-octanoyl-L-lysine. ATP + Octanoic acid + Lipoyl-carrier protein E2 <=> [Lipoyl-carrier protein E2]-N6-octanoyl-L-lysine + AMP + Diphosphate (R12429, EC 6.3.1.20). Catalysed by lipoate---protein ligase: NI36_01550, NI36_04900.
Retinol <=> Retinal. Retinol + NAD+ <=> Retinal + NADH + H+ (R02124, EC 1.1.1.1). Catalysed by alcohol dehydrogenase, propanol-preferring: adhP (NI36_03035).
CoA <=> Acyl-carrier protein. CoA + Apo-[acyl-carrier protein] <=> Adenosine 3',5'-bisphosphate + Acyl-carrier protein (R01625, EC 2.7.8.7). Catalysed by holo-[acyl-carrier protein] synthase: NI36_10130.
3-Oxopropanoate <=> beta-Alanine. beta-Alanine + 2-Oxoglutarate <=> 3-Oxopropanoate + L-Glutamate (R00908, EC 2.6.1.19). Catalysed by 4-aminobutyrate aminotransferase: NI36_13055.
Propanoyl-CoA <=> Propanoyl phosphate. Propanoyl-CoA + Orthophosphate <=> Propanoyl phosphate + CoA (R00921, EC 2.3.1.8). Catalysed by phosphate acetyltransferase: eutD.
Propanoyl-CoA <=> 2-Methylacetoacetyl-CoA. Propanoyl-CoA + Acetyl-CoA <=> CoA + 2-Methylacetoacetyl-CoA (R00927, EC 2.3.1.16). Catalysed by acetyl-CoA acyltransferase: NI36_01040.
Propanoyl-CoA <=> Enzyme N6-(S-propyldihydrolipoyl)lysine. Propanoyl-CoA + Enzyme N6-(dihydrolipoyl)lysine <=> CoA + Enzyme N6-(S-propyldihydrolipoyl)lysine (R10998, EC 2.3.1.168). Catalysed by 2-oxoisovalerate dehydrogenase E2 component (dihydrolipoyl transacylase): NI36_08185.
L-Glutamate <=> L-Glutamine. L-Glutamine + H2O <=> L-Glutamate + Ammonia (R00256, EC 3.5.1.2, 6.3.5.5). Catalysed by carbamoyl-phosphate synthase large subunit: NI36_05845; carbamoyl-phosphate synthase small subunit: NI36_05840; phosphoribosylformylglycinamidine synthase subunit PurQ / glutaminase: NI36_05120.
L-Glutamate <=> D-Glutamate (R00260, EC 5.1.1.3). Catalysed by glutamate racemase: NI36_05550.
2-Oxoglutarate <=> L-Glutamate. 2 L-Glutamate + NADP+ <=> L-Glutamine + 2-Oxoglutarate + NADPH + H+ (R00114, EC 1.4.1.13). Catalysed by glutamate synthase (NADPH) large chain: NI36_02210; glutamate synthase (NADPH) small chain: NI36_02215.
L-Glutamate <=> (S)-1-Pyrroline-5-carboxylate. (S)-1-Pyrroline-5-carboxylate + NAD+ + 2 H2O <=> L-Glutamate + NADH + H+ (R00707, EC 1.2.1.88). Catalysed by 1-pyrroline-5-carboxylate dehydrogenase: NI36_12780.
2-Oxoglutarate <=> L-Glutamate. L-Glutamate + NAD+ + H2O <=> 2-Oxoglutarate + Ammonia + NADH + H+ (R00243, EC 1.4.1.2). Catalysed by glutamate dehydrogenase: NI36_04535.
L-erythro-4-Hydroxyglutamate <=> L-1-Pyrroline-3-hydroxy-5-carboxylate. L-1-Pyrroline-3-hydroxy-5-carboxylate + NAD+ + 2 H2O <=> L-erythro-4-Hydroxyglutamate + NADH + H+ (R04444, EC 1.2.1.88). Catalysed by 1-pyrroline-5-carboxylate dehydrogenase: NI36_12780.
L-erythro-4-Hydroxyglutamate <=> L-1-Pyrroline-3-hydroxy-5-carboxylate. L-1-Pyrroline-3-hydroxy-5-carboxylate + NADP+ + 2 H2O <=> L-erythro-4-Hydroxyglutamate + NADPH + H+ (R04445, EC 1.2.1.88). Catalysed by 1-pyrroline-5-carboxylate dehydrogenase: NI36_12780.
L-erythro-4-Hydroxyglutamate <=> L-4-Hydroxyglutamate semialdehyde. L-erythro-4-Hydroxyglutamate + NADH + H+ <=> L-4-Hydroxyglutamate semialdehyde + NAD+ + H2O (R05051, EC 1.2.1.88). Catalysed by 1-pyrroline-5-carboxylate dehydrogenase: NI36_12780.
(4R)-4-Hydroxy-2-oxoglutarate <=> L-erythro-4-Hydroxyglutamate. D-Aspartate + (4R)-4-Hydroxy-2-oxoglutarate <=> Oxaloacetate + L-erythro-4-Hydroxyglutamate (R05053, EC 2.6.1.21). Catalysed by D-alanine transaminase: NI36_09385.
Pyridoxine <=> Pyridoxine phosphate. ATP + Pyridoxine <=> ADP + Pyridoxine phosphate (R01909, EC 2.7.1.35). Catalysed by pyridoxine kinase: NI36_02885.
Glycine <=> L-2-Amino-3-oxobutanoic acid. Acetyl-CoA + Glycine <=> CoA + L-2-Amino-3-oxobutanoic acid (R00371, EC 2.3.1.29). Catalysed by glycine C-acetyltransferase: NI36_02735.
Glycine <=> L-Threonine. L-Threonine <=> Glycine + Acetaldehyde (R00751, EC 4.1.2.48). Catalysed by threonine aldolase: NI36_06495.
Ammonia <=> Carbamoyl phosphate. ATP + Ammonia + HCO3- <=> ADP + Carbamoyl phosphate + H2O (R00150, EC 2.7.2.2). Catalysed by carbamate kinase: NI36_05660, NI36_13235.
Acetate <=> Acetyl adenylate. ATP + Acetate <=> Diphosphate + Acetyl adenylate (R00316, EC 6.2.1.1). Catalysed by acetyl-CoA synthetase: NI36_09290, NI36_13080.
Acetyl adenylate <=> Acetyl-CoA. Acetyl adenylate + CoA <=> AMP + Acetyl-CoA (R00236, EC 6.2.1.1). Catalysed by acetyl-CoA synthetase: NI36_09290, NI36_13080.
Acetaldehyde <=> Acetate. Acetaldehyde + NAD+ + H2O <=> Acetate + NADH + H+ (R00710, EC 1.2.1.3). Catalysed by aldehyde dehydrogenase (NAD+): NI36_00770, NI36_10415.
(S)-Lactate <=> Lactoyl-CoA. Lactoyl-CoA + Propanoate <=> (S)-Lactate + Propanoyl-CoA (R01449, EC 2.8.3.1). Catalysed by propionate CoA-transferase: NI36_01060.
(R)-Lactate <=> Methylglyoxal. (R)-Lactate <=> Methylglyoxal + H2O (R09796, EC 4.2.1.130). Catalysed by D-lactate dehydratase / protein deglycase: NI36_02740.
Pyruvate <=> Acetyl phosphate. Pyruvate + Orthophosphate + Oxygen <=> Acetyl phosphate + Hydrogen peroxide + CO2 (R00207, EC 1.2.3.3). Catalysed by pyruvate oxidase: NI36_12695.
Acetyl phosphate <=> Acetate. Acetyl phosphate + H2O <=> Acetate + Orthophosphate (R00317, EC 3.6.1.7). Catalysed by acylphosphatase: NI36_06935.
Pyruvate <=> Acetyl-CoA. Acetyl-CoA + Formate <=> CoA + Pyruvate (R00212, EC 2.3.1.54). Catalysed by formate C-acetyltransferase: NI36_01005.
Pyruvate <=> (S)-Lactate. (S)-Lactate + NAD+ <=> Pyruvate + NADH + H+ (R00703, EC 1.1.1.27). Catalysed by L-lactate dehydrogenase: NI36_01095, NI36_13040.
Pyruvate <=> (R)-Lactate. (R)-Lactate + NAD+ <=> Pyruvate + NADH + H+ (R00704, EC 1.1.1.28). Catalysed by D-lactate dehydrogenase: NI36_12610, NI36_12805.
Pyruvate <=> L-Cysteine. L-Cysteine + H2O <=> Hydrogen sulfide + Pyruvate + Ammonia (R00782, EC 4.4.1.1, 4.4.1.13). Catalysed by cysteine-S-conjugate beta-lyase: NI36_01700; cystathionine gamma-lyase / homocysteine desulfhydrase: NI36_02155.
L-Cystine <=> Thiocysteine. L-Cystine + H2O <=> Pyruvate + Ammonia + Thiocysteine (R02408, EC 4.4.1.1, 4.4.1.13). Catalysed by cysteine-S-conjugate beta-lyase: NI36_01700; cystathionine gamma-lyase / homocysteine desulfhydrase: NI36_02155.
Pyruvate <=> D-Alanine. D-Alanine + 2-Oxoglutarate <=> Pyruvate + D-Glutamate (R01148, EC 2.6.1.21). Catalysed by D-alanine transaminase: NI36_09385.
D-Alanine <=> D-Alanyl-D-alanine. ATP + 2 D-Alanine <=> ADP + Orthophosphate + D-Alanyl-D-alanine (R01150, EC 6.3.2.4). Catalysed by D-alanine-D-alanine ligase: ddl (NI36_10190).
D-Alanine <=> O-D-Alanyl-poly(ribitol phosphate). ATP + D-Alanine + Poly(ribitol phosphate) <=> AMP + Diphosphate + O-D-Alanyl-poly(ribitol phosphate) (R02718, EC 6.1.1.13). Catalysed by D-alanine--poly(phosphoribitol) ligase subunit 1: NI36_04405; D-alanine--poly(phosphoribitol) ligase subunit 2: NI36_04415.
Pyruvate <=> D-Alanine. D-Amino acid + Pyruvate <=> 2-Oxo acid + D-Alanine (R01344, EC 2.6.1.21). Catalysed by D-alanine transaminase: NI36_09385.
L-Cysteine + [Enzyme]-cysteine <=> [Enzyme]-S-sulfanylcysteine. [Enzyme]-cysteine + L-Cysteine <=> [Enzyme]-S-sulfanylcysteine + L-Alanine (R07460, EC 2.8.1.7). Catalysed by cysteine desulfurase: NI36_08725, NI36_09180.
Phosphoenolpyruvate <=> Pyruvate. Nucleoside triphosphate + Pyruvate <=> NDP + Phosphoenolpyruvate (R02320, EC 2.7.1.40). Catalysed by pyruvate kinase: NI36_09085.
Glyoxylate <=> Glycolate. Glycolate + NAD+ <=> Glyoxylate + NADH + H+ (R00717, EC 1.1.1.26). Catalysed by glyoxylate reductase: NI36_04390.
2-Oxoglutarate <=> Succinyl-CoA. 2-Oxoglutarate + CoA + NAD+ <=> Succinyl-CoA + CO2 + NADH + H+ (R08549, EC 1.2.1.105). Catalysed by 2-oxoglutarate dehydrogenase E1 component: NI36_06980; dihydrolipoyl dehydrogenase: NI36_05265, NI36_08200; 2-oxoglutarate dehydrogenase E2 component (dihydrolipoamide succinyltransferase): NI36_06975.
D-Glutamate <=> D-Glutamine. D-Glutamine + H2O <=> D-Glutamate + Ammonia (R01579, EC 3.5.1.2). Catalysed by phosphoribosylformylglycinamidine synthase subunit PurQ / glutaminase: NI36_05120.
(S)-Malate <=> (S)-Lactate. (S)-Malate <=> (S)-Lactate + CO2 (R11074, EC 4.1.1.101). Catalysed by malolactic enzyme: NI36_03905.
2-Hydroxy-6-oxoocta-2,4,7-trienoate <=> 3-Vinylcatechol. 3-Vinylcatechol + Oxygen <=> 2-Hydroxy-6-oxoocta-2,4,7-trienoate (R05404, EC 1.13.11.2). Catalysed by catechol 2,3-dioxygenase: NI36_05795, NI36_12600.
